Model exported by TranSyT software (ecunha1996/transyt_paper): Transport (part 1 of 14)
Organism: an organism or community that the file does not name
2182 reactions and 131 genes.
The model file names no subsystems; reactions are grouped by the subsystem or pathway that their identifiers have in BiGG, VMH, KEGG or MetaCyc, so a group may be only a fragment of its pathway.

- n-formyl-l-aspartate [external] + H+ [external] -> n-formyl-l-aspartate [internal] + H+ [internal]. TO1000769, encoded by OSTLU_43398.
- n-formyl-l-glutamate [external] + H+ [external] -> n-formyl-l-glutamate [internal] + H+ [internal]. TO1000770, encoded by OSTLU_43398.
- N-Methyl-L-glutamate [external] + H+ [external] -> N-Methyl-L-glutamate [internal] + H+ [internal]. TO1000771, encoded by OSTLU_43398.
- bromide [internal] <-> bromide [external]. TR0000966, encoded by OSTLU_28169 or OSTLU_48839 or OSTLU_119566 or OSTLU_33009 or OSTLU_31330.
- 3,5-Diiodotyrosine [external] + H+ [external] -> 3,5-Diiodotyrosine [internal] + H+ [internal]. TO1000779, encoded by OSTLU_43398.
- l-selenocysteine [external] + H+ [external] -> l-selenocysteine [internal] + H+ [internal]. TO1001608, encoded by OSTLU_43398.
- L-Homocitrulline [external] + H+ [external] -> H+ [internal] + L-Homocitrulline [internal]. TO1001606, encoded by OSTLU_43398.
- Diphthine [external] + H+ [external] -> Diphthine [internal] + H+ [internal]. TO1011893, encoded by OSTLU_43398.
- Vanadate [internal] <-> Vanadate [external]. TR0008438, encoded by OSTLU_28169 or OSTLU_48839 or OSTLU_119566 or OSTLU_33009 or OSTLU_31330.
- N-Acyl-L-homoserine [external] + H+ [external] -> H+ [internal] + N-Acyl-L-homoserine [internal]. TO1018044, encoded by OSTLU_43398.
- N-Acetyl-L-aspartic acid [external] + H+ [external] -> H+ [internal] + N-Acetyl-L-aspartic acid [internal]. TO1000767, encoded by OSTLU_43398.
- N-Carbamoylsarcosine [external] + H+ [external] -> N-Carbamoylsarcosine [internal] + H+ [internal]. TO1000768, encoded by OSTLU_43398.
- n6-acyl-l-lysine [external] + H+ [external] -> H+ [internal] + n6-acyl-l-lysine [internal]. TO1001611, encoded by OSTLU_43398.
- N-Acyl-D-aspartate [external] + H+ [external] -> N-Acyl-D-aspartate [internal] + H+ [internal]. TO1003815, encoded by OSTLU_43398.
- (3R)-beta-Leucine [external] + H+ [external] -> (3R)-beta-Leucine [internal] + H+ [internal]. TO1001634, encoded by OSTLU_43398.
- l-canaline [external] + H+ [external] -> l-canaline [internal] + H+ [internal]. TO1005186, encoded by OSTLU_43398.
- phosphite [internal] <-> phosphite [external]. TR0004099, encoded by OSTLU_28169 or OSTLU_48839 or OSTLU_119566 or OSTLU_33009 or OSTLU_31330.
- Glycerophosphoric acid [external] -> Glycerophosphoric acid [internal]. TO0000080, encoded by OSTLU_29537.
- Tetrathionic acid [internal] <-> Tetrathionic acid [external]. TR0001414, encoded by OSTLU_28169 or OSTLU_48839 or OSTLU_119566 or OSTLU_33009 or OSTLU_31330.
- HX [internal] <-> HX [external]. TR0011684, encoded by OSTLU_28169 or OSTLU_48839 or OSTLU_119566 or OSTLU_33009 or OSTLU_31330.
- Fluoride [internal] <-> Fluoride [external]. TR0000552, encoded by OSTLU_28169 or OSTLU_48839 or OSTLU_119566 or OSTLU_33009 or OSTLU_31330.
- 2 -(Butylamido)-4-hydroxybutanoic acid [external] + H+ [external] -> 2 -(Butylamido)-4-hydroxybutanoic acid [internal] + H+ [internal]. TO1008641, encoded by OSTLU_43398.
- L-2-Aminohexanedioate [external] + H+ [external] -> L-2-Aminohexanedioate [internal] + H+ [internal]. TO1000705, encoded by OSTLU_43398.
- triglyceride [external] <-> triglyceride [internal]. TR0011677, encoded by OSTLU_24859.
- K+ [internal] + H+ [external] -> K+ [external] + H+ [internal]. TZ2900068, encoded by OSTLU_41354.
- Superoxide anion [internal] <-> Superoxide anion [external]. TR0000532, encoded by OSTLU_28169 or OSTLU_48839 or OSTLU_119566 or OSTLU_33009 or OSTLU_31330.
- Iodide [internal] <-> Iodide [external]. TR0000534, encoded by OSTLU_28169 or OSTLU_48839 or OSTLU_119566 or OSTLU_33009 or OSTLU_31330.
- NADP+ [internal] + 5'-AMP [external] <-> 5'-AMP [internal] + NADP+ [external]. TR2918322, encoded by OSTLU_44261.
- adenosine 5'-diphosphate [internal] + 5'-AMP [external] <-> 5'-AMP [internal] + adenosine 5'-diphosphate [external]. TR2900128, encoded by OSTLU_38298 or OSTLU_44261 or OSTLU_34060 or OSTLU_13728.
- adenosine 5'-diphosphate [internal] + NADP+ [external] <-> NADP+ [internal] + adenosine 5'-diphosphate [external]. TR2918320, encoded by OSTLU_44261.
- nadide [internal] + adenosine 5'-diphosphate [external] <-> nadide [external] + adenosine 5'-diphosphate [internal]. TR2900088, encoded by OSTLU_44261 or OSTLU_43906.
- nadide [external] + NADP+ [internal] <-> nadide [internal] + NADP+ [external]. TR2918321, encoded by OSTLU_44261.
- nadide [external] + Phosphoadenosine phosphate [internal] <-> nadide [internal] + Phosphoadenosine phosphate [external]. TR2900087, encoded by OSTLU_43906.
- CoA-SH [external] + nadide [internal] <-> nadide [external] + CoA-SH [internal]. TR2900086, encoded by OSTLU_43906.
- acetyl coenzyme a [external] + nadide [internal] <-> acetyl coenzyme a [internal] + nadide [external]. TR2900089, encoded by OSTLU_43906.
- nadide [internal] + 5'-AMP [external] <-> nadide [external] + 5'-AMP [internal]. TR2900084, encoded by OSTLU_44261 or OSTLU_43906.
- nadide [internal] + NADH [external] <-> NADH [internal] + nadide [external]. TR2900091, encoded by OSTLU_43906.
- nadide [internal] + 3'-dephospho-coa [external] <-> nadide [external] + 3'-dephospho-coa [internal]. TR2900090, encoded by OSTLU_43906.
- acetyl coenzyme a [internal] + CoA-SH [external] <-> acetyl coenzyme a [external] + CoA-SH [internal]. TR2918328, encoded by OSTLU_13668.
- Adenosine 5'-triphosphate [internal] + CoA-SH [internal] + 10-Hydroxydecanoate [external] -> diphosphate [internal] + 5'-AMP [internal] + (S)-Hydroxydecanoyl-CoA [internal]. TZ5900023, encoded by OSTLU_26758 or OSTLU_24496.
- palmitate [external] + Adenosine 5'-triphosphate [internal] + CoA-SH [internal] -> diphosphate [internal] + hexadecanoyl-coa [internal] + 5'-AMP [internal]. TZ5900021, encoded by OSTLU_26758 or OSTLU_24496.
- Docosanoic acid [external] + Adenosine 5'-triphosphate [internal] + CoA-SH [internal] -> diphosphate [internal] + 5'-AMP [internal] + docosanoyl-coa [internal]. TZ5900029, encoded by OSTLU_26758 or OSTLU_24496.
- CoA-SH [internal] + Adenosine 5'-triphosphate [internal] + valproic acid [external] -> diphosphate [internal] + Octanoyl-CoA [internal] + 5'-AMP [internal]. TZ5900026, encoded by OSTLU_26758 or OSTLU_24496.
- CoA-SH [internal] + Adenosine 5'-triphosphate [internal] + (s)-3-hydroxybutanoate [external] -> diphosphate [internal] + 5'-AMP [internal] + (R)-3-Hydroxybutanoyl-CoA [internal]. TZ5900032, encoded by OSTLU_26758 or OSTLU_24496.
- butyric acid [external] + CoA-SH [internal] + Adenosine 5'-triphosphate [internal] -> diphosphate [internal] + Butanoyl-CoA [internal] + 5'-AMP [internal]. TZ5900030, encoded by OSTLU_26758 or OSTLU_24496.
- CoA-SH [internal] + Adenosine 5'-triphosphate [internal] + 6-Hydroxyhexanoate [external] -> diphosphate [internal] + (S)-3-Hydroxyhexanoyl-CoA [internal] + 5'-AMP [internal]. TZ5900036, encoded by OSTLU_26758 or OSTLU_24496.
- 16-Hydroxypalmitic acid [external] + Adenosine 5'-triphosphate [internal] + CoA-SH [internal] -> diphosphate [internal] + (s)-3-hydroxyhexadecanoyl-coa [internal] + 5'-AMP [internal]. TZ5900001, encoded by OSTLU_26758 or OSTLU_24496.
- CoA-SH [internal] + Adenosine 5'-triphosphate [internal] + (r)-3-hydroxybutanoate [external] -> diphosphate [internal] + 5'-AMP [internal] + (s)-3-hydroxybutanoyl-coa [internal]. TZ5900009, encoded by OSTLU_26758 or OSTLU_24496.
- CoA-SH [internal] + Adenosine 5'-triphosphate [internal] + 12-hydroxydodecanoic acid [external] -> diphosphate [internal] + 5'-AMP [internal] + (S)-3-Hydroxydodecanoyl-CoA [internal]. TZ5900008, encoded by OSTLU_26758 or OSTLU_24496.
- CoA-SH [internal] + Adenosine 5'-triphosphate [internal] + 2S-Hydroxytetradecanoate [external] -> diphosphate [internal] + 5'-AMP [internal] + (S)-3-Hydroxytetradecanoyl-CoA [internal]. TZ5900007, encoded by OSTLU_26758 or OSTLU_24496.
- Adenosine 5'-triphosphate [internal] + CoA-SH [internal] + Hexylic acid [external] -> Hexanoyl-CoA [internal] + diphosphate [internal] + 5'-AMP [internal]. TZ5900005, encoded by OSTLU_26758 or OSTLU_24496.
- Adenosine 5'-triphosphate [internal] + CoA-SH [internal] + Octylic acid [external] -> diphosphate [internal] + Octanoyl-CoA [internal] + 5'-AMP [internal]. TZ5900004, encoded by OSTLU_26758 or OSTLU_24496.
- Adenosine 5'-triphosphate [internal] + CoA-SH [internal] + Dodecylcarboxylate [external] -> diphosphate [internal] + Lauroyl coenzyme A [internal] + 5'-AMP [internal]. TZ5900003, encoded by OSTLU_26758 or OSTLU_24496.
- Adenosine 5'-triphosphate [internal] + CoA-SH [internal] + 16-oxopalmitate [external] -> diphosphate [internal] + 3-Ketopalmitoyl-CoA [internal] + 5'-AMP [internal]. TZ5900002, encoded by OSTLU_26758 or OSTLU_24496.
- Adenosine 5'-triphosphate [internal] + CoA-SH [internal] + myristic acid [external] -> myristoyl-coa [internal] + diphosphate [internal] + 5'-AMP [internal]. TZ5900012, encoded by OSTLU_26758 or OSTLU_24496.
- Adenosine 5'-triphosphate [internal] + CoA-SH [internal] + stearate [external] -> diphosphate [internal] + Stearyl coenzyme A [internal] + 5'-AMP [internal]. TZ5900018, encoded by OSTLU_26758 or OSTLU_24496.
- CoA-SH [internal] + Adenosine 5'-triphosphate [internal] + 4-hydroxybutanoate [external] -> diphosphate [internal] + 5'-AMP [internal] + (s)-3-hydroxybutanoyl-coa [internal]. TZ5900017, encoded by OSTLU_26758 or OSTLU_24496.
- decanoate [external] + CoA-SH [internal] + Adenosine 5'-triphosphate [internal] -> diphosphate [internal] + 5'-AMP [internal] + decanoyl-coa [internal]. TZ5900016, encoded by OSTLU_26758 or OSTLU_24496.
- CoA-SH [external] + adenosine 5'-diphosphate [internal] <-> CoA-SH [internal] + adenosine 5'-diphosphate [external]. TR2900006, encoded by OSTLU_5965.
- adenosine 5'-diphosphate [internal] + paps [external] <-> adenosine 5'-diphosphate [external] + paps [internal]. TR2900013, encoded by OSTLU_40647.
- Adenosine 5'-triphosphate [internal] + paps [external] <-> Adenosine 5'-triphosphate [external] + paps [internal]. TR2900012, encoded by OSTLU_40647.
- OH- [external] + Adenosine 5'-triphosphate [external] + calcium cation [internal] -> adenosine 5'-diphosphate [external] + calcium cation [external] + Phosphoric acid [external] + H+ [external]. TI3002452, encoded by OSTLU_164.
- Phosphoric acid [internal] <-> Phosphoric acid [external]. TR0000009, encoded by OSTLU_28169 or OSTLU_48839 or OSTLU_119566 or OSTLU_33009 or OSTLU_31330.
- Phosphoric acid [internal] + H+ [external] <-> H+ [internal] + Phosphoric acid [external]. TR2000009, encoded by OSTLU_24002.
- Phosphoric acid [external] + H+ [external] -> H+ [internal] + Phosphoric acid [internal]. TO1000009, encoded by OSTLU_37881 or OSTLU_119536 or OSTLU_94272 or OSTLU_27075 or OSTLU_42057.
- Phosphoric acid [internal] + Aldohexose 6-phosphate [external] -> Aldohexose 6-phosphate [internal] + Phosphoric acid [external]. TI2903650, encoded by OSTLU_30179.
- Phosphoric acid [external] -> Phosphoric acid [internal]. TO0000009, encoded by OSTLU_25740.
- beta-D-Glucose 6-phosphate [external] + Phosphoric acid [internal] -> beta-D-Glucose 6-phosphate [internal] + Phosphoric acid [external]. TI2903651, encoded by OSTLU_30179.
- Phosphoric acid [internal] + Thiosulfate [external] <-> Thiosulfate [internal] + Phosphoric acid [external]. TR2900080, encoded by OSTLU_14154.
- L-2-Hydroxybutanedioic acid [external] + Phosphoric acid [internal] <-> L-2-Hydroxybutanedioic acid [internal] + Phosphoric acid [external]. TR2900066, encoded by OSTLU_14154.
- succinate [external] + Phosphoric acid [internal] <-> succinate [internal] + Phosphoric acid [external]. TR2900064, encoded by OSTLU_14154.
- D-Malic acid [external] + Phosphoric acid [internal] <-> D-Malic acid [internal] + Phosphoric acid [external]. TR2900067, encoded by OSTLU_14154.
- Phosphoric acid [internal] + 2-Oxoglutarate [external] <-> 2-Oxoglutarate [internal] + Phosphoric acid [external]. TR2900079, encoded by OSTLU_14154.
- 2-oxosuccinic acid [internal] + Phosphoric acid [external] <-> 2-oxosuccinic acid [external] + Phosphoric acid [internal]. TR2900078, encoded by OSTLU_14154.
- d-glucose 6-phosphate [external] + Phosphoric acid [internal] -> Phosphoric acid [external] + d-glucose 6-phosphate [internal]. TI2903649, encoded by OSTLU_30179.
- Phosphoric acid [external] + sulfate [internal] <-> sulfate [external] + Phosphoric acid [internal]. TR2900009, encoded by OSTLU_14154.
- Magnesium cation [internal] + Phosphoric acid [external] <-> Phosphoric acid [internal] + Magnesium cation [external]. TR2400009, encoded by OSTLU_1898.
- H2O [internal] + K+ [internal] + Adenosine 5'-triphosphate [internal] + Magnesium cation [external] -> K+ [external] + Magnesium cation [internal] + adenosine 5'-diphosphate [internal] + Phosphoric acid [internal]. TZ3107045, encoded by OSTLU_29095 or OSTLU_14777.
- Magnesium cation [internal] -> Magnesium cation [external]. TI0000254, encoded by OSTLU_49610.
- Magnesium cation [internal] <-> Magnesium cation [external]. TR0000254, encoded by OSTLU_28169 or OSTLU_48839 or OSTLU_119566 or OSTLU_31330.
- Magnesium cation [external] -> Magnesium cation [internal]. TO0000254, encoded by OSTLU_26149 or OSTLU_32899 or OSTLU_40656.
- Magnesium cation [internal] + H+ [external] -> H+ [internal] + Magnesium cation [external]. TZ2900119, encoded by OSTLU_41354.
- Adenosine 5'-triphosphate [internal] + Magnesium cation [external] <-> Adenosine 5'-triphosphate [external] + Magnesium cation [internal]. TR2400002, encoded by OSTLU_1898.
- Cadmium [external] + OH- [external] + Adenosine 5'-triphosphate [external] -> adenosine 5'-diphosphate [external] + Cadmium [internal] + Phosphoric acid [external] + H+ [external]. TO3001049, encoded by OSTLU_50812 or OSTLU_13171 or OSTLU_28662.
- Na [external] + Phosphoric acid [external] -> Na [internal] + Phosphoric acid [internal]. TO1100009, encoded by OSTLU_37881 or OSTLU_119536 or OSTLU_94272 or OSTLU_27075 or OSTLU_42057.
- Na [internal] <-> Na [external]. TR0000971, encoded by OSTLU_28169 or OSTLU_48839 or OSTLU_119566 or OSTLU_31330.
- H2O [internal] + K+ [internal] + Na [external] + Adenosine 5'-triphosphate [internal] -> Na [internal] + K+ [external] + adenosine 5'-diphosphate [internal] + Phosphoric acid [internal]. TZ3100003, encoded by OSTLU_48492.
- Na [external] + calcium cation [internal] <-> Na [internal] + calcium cation [external]. TZ2900001, encoded by OSTLU_2890 or OSTLU_1885.
- H2O [internal] + Mn2 [internal] + Adenosine 5'-triphosphate [internal] + calcium cation [external] -> adenosine 5'-diphosphate [internal] + Phosphoric acid [internal] + Mn2 [external] + calcium cation [internal]. TZ3101377, encoded by OSTLU_14777 or OSTLU_164.
- H2O [internal] + Adenosine 5'-triphosphate [internal] + Mn2 [external] + calcium cation [internal] -> Mn2 [internal] + adenosine 5'-diphosphate [internal] + Phosphoric acid [internal] + calcium cation [external]. TZ3100028, encoded by OSTLU_29095 or OSTLU_14777.
- H2O [internal] + Adenosine 5'-triphosphate [internal] + co(ii) [internal] + calcium cation [external] -> co(ii) [external] + adenosine 5'-diphosphate [internal] + Phosphoric acid [internal] + calcium cation [internal]. TZ3100006, encoded by OSTLU_43082.
- H2O [internal] + Adenosine 5'-triphosphate [internal] + calcium cation [internal] + H+ [external] -> H+ [internal] + adenosine 5'-diphosphate [internal] + Phosphoric acid [internal] + calcium cation [external]. TZ3100029, encoded by OSTLU_40728 or OSTLU_164.
- H2O [internal] + Adenosine 5'-triphosphate [internal] + calcium cation [external] + Cadmium [internal] -> Cadmium [external] + adenosine 5'-diphosphate [internal] + Phosphoric acid [internal] + calcium cation [internal]. TZ3100007, encoded by OSTLU_43082.
- H2O [internal] + Adenosine 5'-triphosphate [internal] + Cu2 [external] + calcium cation [internal] -> adenosine 5'-diphosphate [internal] + Cu2 [internal] + Phosphoric acid [internal] + calcium cation [external]. TZ3100012, encoded by OSTLU_43082.
- H2O [internal] + Adenosine 5'-triphosphate [internal] + Cu2 [internal] + H+ [external] -> H+ [internal] + adenosine 5'-diphosphate [internal] + Phosphoric acid [internal] + Cu2 [external]. TZ3101373, encoded by OSTLU_611 or OSTLU_203 or OSTLU_13063.
- H2O [internal] + Adenosine 5'-triphosphate [internal] + co(ii) [internal] + Cu2 [external] -> co(ii) [external] + adenosine 5'-diphosphate [internal] + Cu2 [internal] + Phosphoric acid [internal]. TZ3100009, encoded by OSTLU_43082.
- Cu2 [internal] <-> Cu2 [external]. TR0000058, encoded by OSTLU_28169 or OSTLU_48839 or OSTLU_119566 or OSTLU_31330.
- H2O [internal] + Zn(II) [internal] + Adenosine 5'-triphosphate [internal] + Cu2 [external] -> adenosine 5'-diphosphate [internal] + Cu2 [internal] + Phosphoric acid [internal] + Zn(II) [external]. TZ3100013, encoded by OSTLU_43082.
- Ni2+ [internal] + H2O [internal] + Adenosine 5'-triphosphate [internal] + Zn(II) [external] -> Zn(II) [internal] + Ni2+ [external] + adenosine 5'-diphosphate [internal] + Phosphoric acid [internal]. TZ3101383, encoded by OSTLU_43082.
- H2O [internal] + Zn(II) [internal] + Adenosine 5'-triphosphate [internal] + mercuric ion [external] -> adenosine 5'-diphosphate [internal] + Phosphoric acid [internal] + mercuric ion [internal] + Zn(II) [external]. TZ3101386, encoded by OSTLU_43082.
- H2O [internal] + Adenosine 5'-triphosphate [internal] + H+ [internal] + Zn(II) [external] -> Zn(II) [internal] + adenosine 5'-diphosphate [internal] + Phosphoric acid [internal] + H+ [external]. TZ3101384, encoded by OSTLU_43082.
- H2O [internal] + Zn(II) [internal] + Adenosine 5'-triphosphate [internal] + calcium cation [external] -> adenosine 5'-diphosphate [internal] + Phosphoric acid [internal] + calcium cation [internal] + Zn(II) [external]. TZ3100016, encoded by OSTLU_43082 or OSTLU_1206.
- H2O [internal] + Adenosine 5'-triphosphate [internal] + Cadmium [internal] + Zn(II) [external] -> Zn(II) [internal] + Cadmium [external] + adenosine 5'-diphosphate [internal] + Phosphoric acid [internal]. TZ3100015, encoded by OSTLU_43082 or OSTLU_1206.
- Zn(II) [internal] + H+ [external] -> H+ [internal] + Zn(II) [external]. TZ2900005, encoded by OSTLU_1206.
- H2O [internal] + Adenosine 5'-triphosphate [internal] + co(ii) [internal] + Zn(II) [external] -> Zn(II) [internal] + co(ii) [external] + adenosine 5'-diphosphate [internal] + Phosphoric acid [internal]. TZ3100010, encoded by OSTLU_43082.
- Zn(II) [internal] <-> Zn(II) [external]. TR0000034, encoded by OSTLU_28169 or OSTLU_48839 or OSTLU_119566 or OSTLU_31330.
- Zn(II) [external] -> Zn(II) [internal]. TO0000034, encoded by OSTLU_42358 or OSTLU_26149.
- H2O [internal] + Pb [external] + Zn(II) [internal] + Adenosine 5'-triphosphate [internal] -> adenosine 5'-diphosphate [internal] + Phosphoric acid [internal] + Pb [internal] + Zn(II) [external]. TZ3101393, encoded by OSTLU_43082.
- H+ [external] + Pb [internal] -> Pb [external] + H+ [internal]. TI2004097, encoded by OSTLU_1206.
- H2O [internal] + Pb [external] + Adenosine 5'-triphosphate [internal] + Cadmium [internal] -> Cadmium [external] + adenosine 5'-diphosphate [internal] + Phosphoric acid [internal] + Pb [internal]. TZ3101379, encoded by OSTLU_43082.
- H2O [internal] + Cadmium [external] + Adenosine 5'-triphosphate [internal] + H+ [internal] -> adenosine 5'-diphosphate [internal] + Phosphoric acid [internal] + Cadmium [internal] + H+ [external]. TZ3100000, encoded by OSTLU_43082 or OSTLU_1206.
- H2O [internal] + Adenosine 5'-triphosphate [internal] + co(ii) [external] + Cadmium [internal] -> Cadmium [external] + adenosine 5'-diphosphate [internal] + Phosphoric acid [internal] + co(ii) [internal]. TZ3100008, encoded by OSTLU_43082.
- H2O [internal] + Pb [external] + Adenosine 5'-triphosphate [internal] + co(ii) [internal] -> co(ii) [external] + adenosine 5'-diphosphate [internal] + Phosphoric acid [internal] + Pb [internal]. TZ3101389, encoded by OSTLU_43082.
- H2O [internal] + Ni2+ [internal] + Adenosine 5'-triphosphate [internal] + co(ii) [external] -> Ni2+ [external] + adenosine 5'-diphosphate [internal] + Phosphoric acid [internal] + co(ii) [internal]. TZ3101387, encoded by OSTLU_43082.
- H2O [internal] + Cadmium [external] + Adenosine 5'-triphosphate [internal] + co(ii) [internal] -> co(ii) [external] + adenosine 5'-diphosphate [internal] + Phosphoric acid [internal] + Cadmium [internal]. TZ3100011, encoded by OSTLU_43082.
- H2O [internal] + Adenosine 5'-triphosphate [internal] + H+ [internal] + co(ii) [external] -> adenosine 5'-diphosphate [internal] + Phosphoric acid [internal] + co(ii) [internal] + H+ [external]. TZ3101385, encoded by OSTLU_43082.
- co(ii) [internal] <-> co(ii) [external]. TR0000149, encoded by OSTLU_28169 or OSTLU_48839 or OSTLU_119566 or OSTLU_31330.
- co(ii) [external] -> co(ii) [internal]. TO0000149, encoded by OSTLU_26149.
- H2O [internal] + Adenosine 5'-triphosphate [internal] + co(ii) [internal] + mercuric ion [external] -> co(ii) [external] + adenosine 5'-diphosphate [internal] + Phosphoric acid [internal] + mercuric ion [internal]. TZ3101391, encoded by OSTLU_43082.
- H2O [internal] + Pb [external] + Adenosine 5'-triphosphate [internal] + mercuric ion [internal] -> adenosine 5'-diphosphate [internal] + Phosphoric acid [internal] + Pb [internal] + mercuric ion [external]. TZ3101380, encoded by OSTLU_43082.
- H2O [internal] + Adenosine 5'-triphosphate [internal] + H+ [internal] + mercuric ion [external] -> adenosine 5'-diphosphate [internal] + Phosphoric acid [internal] + mercuric ion [internal] + H+ [external]. TZ3101378, encoded by OSTLU_43082.
- mercuric ion [internal] <-> mercuric ion [external]. TR0000531, encoded by OSTLU_28169 or OSTLU_48839 or OSTLU_119566 or OSTLU_31330.
- H2O [internal] + Ni2+ [internal] + Adenosine 5'-triphosphate [internal] + mercuric ion [external] -> Ni2+ [external] + adenosine 5'-diphosphate [internal] + Phosphoric acid [internal] + mercuric ion [internal]. TZ3101381, encoded by OSTLU_43082.
- H2O [internal] + Adenosine 5'-triphosphate [internal] + mercuric ion [internal] -> adenosine 5'-diphosphate [internal] + Phosphoric acid [internal] + mercuric ion [external]. TI3000006, encoded by OSTLU_35503.
- mercuric ion [external] -> mercuric ion [internal]. TO0000531, encoded by OSTLU_26149.
- H2O [internal] + Adenosine 5'-triphosphate [internal] + Cadmium [internal] + mercuric ion [external] -> Cadmium [external] + adenosine 5'-diphosphate [internal] + Phosphoric acid [internal] + mercuric ion [internal]. TZ3101394, encoded by OSTLU_43082.
- Cadmium [internal] <-> Cadmium [external]. TR0001012, encoded by OSTLU_28169 or OSTLU_48839 or OSTLU_119566 or OSTLU_31330.
- Cadmium [external] -> Cadmium [internal]. TO0001012, encoded by OSTLU_26149.
- H2O [internal] + Adenosine 5'-triphosphate [internal] + Cadmium [internal] + Cu2 [external] -> Cadmium [external] + adenosine 5'-diphosphate [internal] + Cu2 [internal] + Phosphoric acid [internal]. TZ3100014, encoded by OSTLU_43082.
- H2O [internal] + ferrous ion [external] + Adenosine 5'-triphosphate [internal] + Cu2 [internal] -> adenosine 5'-diphosphate [internal] + Phosphoric acid [internal] + Cu2 [external] + ferrous ion [internal]. TZ3101544, encoded by OSTLU_203 or OSTLU_13063.
- H2O [internal] + Adenosine 5'-triphosphate [internal] + Cu2 [external] + Pb [internal] -> Pb [external] + Cu2 [internal] + adenosine 5'-diphosphate [internal] + Phosphoric acid [internal]. TZ3101465, encoded by OSTLU_203 or OSTLU_13063.
- H2O [internal] + Adenosine 5'-triphosphate [internal] + Cu2 [internal] -> adenosine 5'-diphosphate [internal] + Phosphoric acid [internal] + Cu2 [external]. TI3000016, encoded by OSTLU_611 or OSTLU_203 or OSTLU_13063.
- Cu2 [external] -> Cu2 [internal]. TO0000058, encoded by OSTLU_38010 or OSTLU_26149 or OSTLU_6010.
- OH- [external] + Adenosine 5'-triphosphate [external] + Cu2 [external] -> Cu2 [internal] + adenosine 5'-diphosphate [external] + Phosphoric acid [external] + H+ [external]. TO3000754, encoded by OSTLU_611 or OSTLU_43082 or OSTLU_13063.
- Ni2+ [internal] + H2O [internal] + Pb [external] + Adenosine 5'-triphosphate [internal] -> Ni2+ [external] + adenosine 5'-diphosphate [internal] + Phosphoric acid [internal] + Pb [internal]. TZ3101382, encoded by OSTLU_43082.
- Pb [internal] <-> Pb [external]. TR0004097, encoded by OSTLU_28169 or OSTLU_48839 or OSTLU_119566 or OSTLU_31330.
- Pb [external] -> Pb [internal]. TO0004097, encoded by OSTLU_26149.
- H2O [internal] + Adenosine 5'-triphosphate [internal] + Pb [internal] + H+ [external] -> Pb [external] + H+ [internal] + adenosine 5'-diphosphate [internal] + Phosphoric acid [internal]. TZ3101541, encoded by OSTLU_43082.
- H2O [internal] + Pb [external] + Adenosine 5'-triphosphate [internal] + H+ [internal] -> adenosine 5'-diphosphate [internal] + Phosphoric acid [internal] + H+ [external] + Pb [internal]. TZ3101390, encoded by OSTLU_43082.
- H2O [internal] + ferrous ion [external] + Adenosine 5'-triphosphate [internal] + Pb [internal] -> Pb [external] + adenosine 5'-diphosphate [internal] + Phosphoric acid [internal] + ferrous ion [internal]. TZ3101543, encoded by OSTLU_203 or OSTLU_13063.
- ferrous ion [internal] <-> ferrous ion [external]. TR0000021, encoded by OSTLU_28169 or OSTLU_48839 or OSTLU_119566 or OSTLU_31330.
- H2O [internal] + ferrous ion [external] + Adenosine 5'-triphosphate [internal] -> adenosine 5'-diphosphate [internal] + Phosphoric acid [internal] + ferrous ion [internal]. TO3000349, encoded by OSTLU_50812 or OSTLU_13171.
- H2O [internal] + Adenosine 5'-triphosphate [internal] + ferrous ion [internal] -> ferrous ion [external] + adenosine 5'-diphosphate [internal] + Phosphoric acid [internal]. TI3000040, encoded by OSTLU_50812 or OSTLU_13171 or OSTLU_28662.
- H2O [internal] + ferrous ion [external] + Adenosine 5'-triphosphate [internal] + Silver [internal] -> Silver [external] + adenosine 5'-diphosphate [internal] + Phosphoric acid [internal] + ferrous ion [internal]. TZ3101496, encoded by OSTLU_203.
- Silver [internal] <-> Silver [external]. TR0004100, encoded by OSTLU_28169 or OSTLU_48839 or OSTLU_119566 or OSTLU_31330.
- Silver [external] -> Silver [internal]. TO0004100, encoded by OSTLU_26149.
- ferrous ion [external] -> ferrous ion [internal]. TO0000021, encoded by OSTLU_26149 or OSTLU_15926.
- H2O [internal] + Adenosine 5'-triphosphate [internal] + Pb [internal] -> Pb [external] + adenosine 5'-diphosphate [internal] + Phosphoric acid [internal]. TI3000043, encoded by OSTLU_35308.
- Ni2+ [internal] <-> Ni2+ [external]. TR0000244, encoded by OSTLU_28169 or OSTLU_48839 or OSTLU_119566 or OSTLU_31330.
- Ni2+ [external] -> Ni2+ [internal]. TO0000244, encoded by OSTLU_26149.
- Ni2+ [internal] + H2O [internal] + Adenosine 5'-triphosphate [internal] + H+ [external] -> Ni2+ [external] + H+ [internal] + adenosine 5'-diphosphate [internal] + Phosphoric acid [internal]. TZ3101388, encoded by OSTLU_43082.
- H2O [internal] + Ni2+ [internal] + Cadmium [external] + Adenosine 5'-triphosphate [internal] -> Ni2+ [external] + adenosine 5'-diphosphate [internal] + Phosphoric acid [internal] + Cadmium [internal]. TZ3101392, encoded by OSTLU_43082.
- H2O [internal] + Adenosine 5'-triphosphate [internal] + Cadmium [internal] -> Cadmium [external] + adenosine 5'-diphosphate [internal] + Phosphoric acid [internal]. TI3000015, encoded by OSTLU_43082 or OSTLU_35503 or OSTLU_1206.
- Cadmium [internal] + H+ [external] -> Cadmium [external] + H+ [internal]. TI2001012, encoded by OSTLU_1206.
- Ni2+ [internal] + H2O [internal] + Adenosine 5'-triphosphate [internal] -> Ni2+ [external] + adenosine 5'-diphosphate [internal] + Phosphoric acid [internal]. TI3000035, encoded by OSTLU_50812 or OSTLU_13171 or OSTLU_28662.
- H2O [internal] + Adenosine 5'-triphosphate [internal] + co(ii) [internal] -> co(ii) [external] + adenosine 5'-diphosphate [internal] + Phosphoric acid [internal]. TI3000017, encoded by OSTLU_50812 or OSTLU_13171 or OSTLU_28662.
- H2O [internal] + Zn(II) [internal] + Adenosine 5'-triphosphate [internal] -> adenosine 5'-diphosphate [internal] + Phosphoric acid [internal] + Zn(II) [external]. TI3000032, encoded by OSTLU_1206.
- calcium cation [internal] + H+ [external] <-> H+ [internal] + calcium cation [external]. TZ2900000, encoded by OSTLU_2890 or OSTLU_1885.
- H2O [internal] + Adenosine 5'-triphosphate [internal] + H+ [internal] + calcium cation [external] -> adenosine 5'-diphosphate [internal] + Phosphoric acid [internal] + calcium cation [internal] + H+ [external]. TZ3100001, encoded by OSTLU_29095 or OSTLU_14777 or OSTLU_40728 or OSTLU_164.
- calcium cation [internal] + H+ [external] -> H+ [internal] + calcium cation [external]. TZ2900010, encoded by OSTLU_29095 or OSTLU_14777.
- calcium cation [external] -> calcium cation [internal]. TO0000063, encoded by OSTLU_119554 or OSTLU_26149.
- calcium cation [external] <-> calcium cation [internal]. TR0000063, encoded by OSTLU_28169 or OSTLU_48839 or OSTLU_119566 or OSTLU_46801 or OSTLU_31330.
- H2O [internal] + Adenosine 5'-triphosphate [internal] + calcium cation [internal] -> adenosine 5'-diphosphate [internal] + Phosphoric acid [internal] + calcium cation [external]. TI3000014, encoded by OSTLU_516 or OSTLU_29095 or OSTLU_14777 or OSTLU_164 or OSTLU_199.
- H+ [internal] + calcium cation [external] -> calcium cation [internal] + H+ [external]. TZ2900014, encoded by OSTLU_15159 or OSTLU_7690.
- OH- [external] + Adenosine 5'-triphosphate [external] + calcium cation [external] -> adenosine 5'-diphosphate [external] + Phosphoric acid [external] + calcium cation [internal] + H+ [external]. TO3000753, encoded by OSTLU_43082 or OSTLU_48492 or OSTLU_29095 or OSTLU_14777 or OSTLU_164.
- H2O [internal] + Mn2 [internal] + Adenosine 5'-triphosphate [internal] + H+ [external] -> H+ [internal] + adenosine 5'-diphosphate [internal] + Phosphoric acid [internal] + Mn2 [external]. TZ3100017, encoded by OSTLU_516 or OSTLU_199.
- Mn2 [internal] <-> Mn2 [external]. TR0000030, encoded by OSTLU_28169 or OSTLU_48839 or OSTLU_119566 or OSTLU_31330.
- Mn2 [external] -> Mn2 [internal]. TO0000030, encoded by OSTLU_26149.
- Mn2 [internal] + H+ [external] -> H+ [internal] + Mn2 [external]. TI2000030, encoded by OSTLU_29095 or OSTLU_14777.
- H2O [internal] + Adenosine 5'-triphosphate [internal] + H+ [internal] + Mn2 [external] -> Mn2 [internal] + adenosine 5'-diphosphate [internal] + Phosphoric acid [internal] + H+ [external]. TZ3100213, encoded by OSTLU_516 or OSTLU_199.
- H2O [internal] + Adenosine 5'-triphosphate [internal] + Mn2 [external] -> Mn2 [internal] + adenosine 5'-diphosphate [internal] + Phosphoric acid [internal]. TO3001153, encoded by OSTLU_29095 or OSTLU_14777.
- Na [external] + H+ [internal] <-> Na [internal] + H+ [external]. TZ2900002, encoded by OSTLU_1871 or OSTLU_40732 or OSTLU_2316.
- Na [internal] + 2 H+ [external] <-> Na [external] + 2 H+ [internal]. TZ2900009, encoded by OSTLU_4221.
- H2O [internal] + Na [external] + Adenosine 5'-triphosphate [internal] + H+ [internal] -> Na [internal] + adenosine 5'-diphosphate [internal] + Phosphoric acid [internal] + H+ [external]. TZ3101342, encoded by OSTLU_48492 or OSTLU_14777.
- d-xylose [external] + Na [external] -> d-xylose [internal] + Na [internal]. TO1100154, encoded by OSTLU_34203.
- Trimethylammonioacetate [external] + Na [external] -> Trimethylammonioacetate [internal] + Na [internal]. TO1100540, encoded by OSTLU_33799 or OSTLU_1494.
- Na [external] -> Na [internal]. TO0000971, encoded by OSTLU_26149.
- Urea [external] + Na [external] -> Urea [internal] + Na [internal]. TO1100073, encoded by OSTLU_119678.
- Bicarbonate [external] + Na [external] -> Bicarbonate [internal] + Na [internal]. TO1100242, encoded by OSTLU_38528.
- Bicarbonate [internal] + H+ [internal] -> Bicarbonate [external] + H+ [external]. TI1000242, encoded by OSTLU_50753.
- Bicarbonate [internal] <-> Bicarbonate [external]. TR0000242, encoded by OSTLU_28169 or OSTLU_48839 or OSTLU_119566 or OSTLU_33009 or OSTLU_31330.
- H2O [internal] + Bicarbonate [external] + Adenosine 5'-triphosphate [internal] -> Bicarbonate [internal] + adenosine 5'-diphosphate [internal] + Phosphoric acid [internal]. TO3001144, encoded by OSTLU_35503.
- diphosphate [external] + OH- [external] + Na [external] -> Na [internal] + 2 Phosphoric acid [internal]. TO9900002, encoded by OSTLU_31307 or OSTLU_39838 or OSTLU_48479.
- Na [external] + dimethylpropiothetin [external] -> dimethylpropiothetin [internal] + Na [internal]. TO1102491, encoded by OSTLU_33799 or OSTLU_1494.
- 2-Oxopropanoic acid [external] + Na [external] -> Na [internal] + 2-Oxopropanoic acid [internal]. TO1100020, encoded by OSTLU_4131 or OSTLU_12281.
- sulfate [external] + Na [external] -> Na [internal] + sulfate [internal]. TO1100048, encoded by OSTLU_1343 or OSTLU_39202.
- sulfate [internal] <-> sulfate [external]. TR0000048, encoded by OSTLU_28169 or OSTLU_48839 or OSTLU_119566 or OSTLU_33009 or OSTLU_31330.
- H2O [internal] + sulfate [external] + Adenosine 5'-triphosphate [internal] -> adenosine 5'-diphosphate [internal] + Phosphoric acid [internal] + sulfate [internal]. TO3000761, encoded by (OSTLU_4931 and OSTLU_6635) or (OSTLU_16468 and OSTLU_41114 and OSTLU_26876).
- 2-oxosuccinic acid [external] + sulfate [internal] <-> sulfate [external] + 2-oxosuccinic acid [internal]. TR2900075, encoded by OSTLU_14154.
- d-erythro-isocitric acid [external] + 2-oxosuccinic acid [internal] <-> 2-oxosuccinic acid [external] + d-erythro-isocitric acid [internal]. TR2918396, encoded by OSTLU_25107.
- 2-oxosuccinic acid [internal] + (1R,2S)-1-Hydroxypropane-1,2,3-tricarboxylate [external] <-> 2-oxosuccinic acid [external] + (1R,2S)-1-Hydroxypropane-1,2,3-tricarboxylate [internal]. TR2918392, encoded by OSTLU_25107.
- Isocitric acid [external] + 2-oxosuccinic acid [internal] <-> 2-oxosuccinic acid [external] + Isocitric acid [internal]. TR2918394, encoded by OSTLU_25107.
- 2-oxosuccinic acid [internal] + Maleate [external] <-> 2-oxosuccinic acid [external] + Maleate [internal]. TR2918409, encoded by OSTLU_25107.
- cis-aconitate [external] + 2-oxosuccinic acid [internal] <-> 2-oxosuccinic acid [external] + cis-aconitate [internal]. TR2918401, encoded by OSTLU_25107.
- 2-oxosuccinic acid [internal] + trans-Aconitic acid [external] <-> 2-oxosuccinic acid [external] + trans-Aconitic acid [internal]. TR2918410, encoded by OSTLU_25107.
- 2-oxosuccinic acid [internal] + succinate [external] <-> 2-oxosuccinic acid [external] + succinate [internal]. TR2900055, encoded by OSTLU_14154.
- 2-oxosuccinic acid [internal] + D-Malic acid [external] <-> 2-oxosuccinic acid [external] + D-Malic acid [internal]. TR2900054, encoded by OSTLU_25107 or OSTLU_14154.
- 2-oxosuccinic acid [internal] + L-2-Hydroxybutanedioic acid [external] <-> 2-oxosuccinic acid [external] + L-2-Hydroxybutanedioic acid [internal]. TR2900053, encoded by OSTLU_25107 or OSTLU_14154.
- 2-oxosuccinic acid [internal] + Thiosulfate [external] <-> 2-oxosuccinic acid [external] + Thiosulfate [internal]. TR2900076, encoded by OSTLU_14154.
- 2-oxosuccinic acid [internal] + 2-Oxoglutarate [external] <-> 2-oxosuccinic acid [external] + 2-Oxoglutarate [internal]. TR2900015, encoded by OSTLU_14154.
- 2-Oxoglutarate [internal] + H+ [external] -> H+ [internal] + 2-Oxoglutarate [external]. TI2000024, encoded by OSTLU_37045 or OSTLU_28272 or OSTLU_49439.
- succinate [internal] + 2-Oxoglutarate [external] <-> 2-Oxoglutarate [internal] + succinate [external]. TR2900061, encoded by OSTLU_14154.
- Thiosulfate [internal] + 2-Oxoglutarate [external] <-> 2-Oxoglutarate [internal] + Thiosulfate [external]. TR2900077, encoded by OSTLU_14154.
- 2-Oxoglutarate [external] + sulfate [internal] <-> sulfate [external] + 2-Oxoglutarate [internal]. TR2900071, encoded by OSTLU_14154.
- 2-Oxoglutarate [internal] + L-2-Hydroxybutanedioic acid [external] <-> L-2-Hydroxybutanedioic acid [internal] + 2-Oxoglutarate [external]. TR2900000, encoded by OSTLU_14154.
- 2-Oxoglutarate [internal] + D-Malic acid [external] <-> D-Malic acid [internal] + 2-Oxoglutarate [external]. TR2900001, encoded by OSTLU_14154.
- (1R,2S)-1-Hydroxypropane-1,2,3-tricarboxylate [internal] + D-Malic acid [external] <-> D-Malic acid [internal] + (1R,2S)-1-Hydroxypropane-1,2,3-tricarboxylate [external]. TR2918369, encoded by OSTLU_25107.
- (1R,2S)-1-Hydroxypropane-1,2,3-tricarboxylate [internal] + L-2-Hydroxybutanedioic acid [external] <-> L-2-Hydroxybutanedioic acid [internal] + (1R,2S)-1-Hydroxypropane-1,2,3-tricarboxylate [external]. TR2918364, encoded by OSTLU_25107.
- d-erythro-isocitric acid [internal] + L-2-Hydroxybutanedioic acid [external] <-> d-erythro-isocitric acid [external] + L-2-Hydroxybutanedioic acid [internal]. TR2918368, encoded by OSTLU_25107.
- Isocitric acid [internal] + L-2-Hydroxybutanedioic acid [external] <-> Isocitric acid [external] + L-2-Hydroxybutanedioic acid [internal]. TR2918366, encoded by OSTLU_25107.
- cis-aconitate [external] + L-2-Hydroxybutanedioic acid [internal] <-> cis-aconitate [internal] + L-2-Hydroxybutanedioic acid [external]. TR2918362, encoded by OSTLU_25107.
- L-2-Hydroxybutanedioic acid [internal] + Maleate [external] <-> L-2-Hydroxybutanedioic acid [external] + Maleate [internal]. TR2918389, encoded by OSTLU_25107.
- 2-Hydroxytricarballylic acid [internal] + L-2-Hydroxybutanedioic acid [external] <-> L-2-Hydroxybutanedioic acid [internal] + 2-Hydroxytricarballylic acid [external]. TR2918343, encoded by OSTLU_25107.
- trans-Aconitic acid [internal] + L-2-Hydroxybutanedioic acid [external] <-> trans-Aconitic acid [external] + L-2-Hydroxybutanedioic acid [internal]. TR2918402, encoded by OSTLU_25107.
- L-2-Hydroxybutanedioic acid [external] + succinate [internal] <-> succinate [external] + L-2-Hydroxybutanedioic acid [internal]. TR2900058, encoded by OSTLU_14154.
- D-Malic acid [external] + succinate [internal] <-> succinate [external] + D-Malic acid [internal]. TR2900059, encoded by OSTLU_14154.
- succinate [internal] + Thiosulfate [external] <-> succinate [external] + Thiosulfate [internal]. TR2900065, encoded by OSTLU_14154.